One subsystem of C_beijerinckii_13821 (DriesClose/Validation-PaRMMoSaHN), a genome-scale metabolic model of an organism or community that the file does not name: 44 reactions and 2 genes.

1. Galactosylglycerol galactohydrolase, EC 3.2.1.22
   H2O + Galactosylglycerol -> Glycerol + Galactose  (cytosol)
   Genes: EGBHEG_09445

2. 3-O-alpha-D-Galactosyl-1D-myo-inositol galactohydrolase, EC 3.2.1.22
   H2O + Galactinol -> Galactose + L-Inositol  (cytosol)
   Genes: EGBHEG_09445

3. Epimelibiose galactohydrolase, EC 3.2.1.22
   H2O + Epimelibiose -> Galactose + D-Mannose  (cytosol)
   Genes: EGBHEG_09445

4. glycosyl hydrolase family 35 protein, EC 3.2.1.23
   H2O + Lactose-6-phosphate -> Phosphate + LACT  (cytosol)
   Genes: EGBHEG_19850

5. Lactose galactohydrolase, EC 3.2.1.23
   H2O + LACT -> D-Glucose + Galactose  (cytosol)
   Genes: EGBHEG_19850

6. Lactose galactohydrolase, EC 3.2.1.23
   H2O + LACT -> Galactose + ALPHA-D-GLUCOSE  (cytosol)
   Genes: EGBHEG_19850

7. Melibiitol galactohydrolase, EC 3.2.1.22
   H2O + Melibiitol -> Sorbitol + Galactose  (cytosol)
   Genes: EGBHEG_09445

8. beta-D-Galactosyl-1,4-beta-D-glucosylceramide galactohydrolase, EC 3.2.1.23
   H2O + LacCer -> beta D-Galactose + Glucocerebroside  (cytosol)
   Genes: EGBHEG_19850

9. a-galactosidase (stachyose), EC 3.2.1.22
   H2O + Stachyose -> Melitose + Galactose  (cytosol)
   Genes: EGBHEG_09445

10. Raffinose galactohydrolase, EC 3.2.1.22
   H2O + Melitose -> Sucrose + Galactose  (cytosol)
   Genes: EGBHEG_09445

11. Raffinose galactohydrolase, EC 3.2.1.22
   H2O + Melitose -> Sucrose + beta D-Galactose  (cytosol)
   Genes: EGBHEG_09445

12. Raffinose galactohydrolase, EC 3.2.1.22
   H2O + Melitose -> Sucrose + alpha-D-Galactose  (cytosol)
   Genes: EGBHEG_09445

13. alpha-galactosidase, putative / melibiase, putative / alpha-D-galactoside galactohydrolase, putative, EC 3.2.1.22
   H2O + Digalactosylceramide <-> Galactose + Cerebroside  (cytosol)
   Genes: EGBHEG_09445

14. alpha-galactosidase, putative / melibiase, putative / alpha-D-galactoside galactohydrolase, putative, EC 3.2.1.22
   H2O + DGDG <-> Galactose + MGDG  (cytosol)
   Genes: EGBHEG_09445

15. glycosyl hydrolase family 35 protein, EC 3.2.1.23
   H2O + GM1 <-> Galactose + GM2  (cytosol)
   Genes: EGBHEG_19850

16. 3-Ketolactose galactohydrolase, EC 3.2.1.23
   H2O + 3-Ketolactose -> beta-D-Glucose + 3-Keto-beta-D-galactose  (cytosol)
   Genes: EGBHEG_19850

17. Gal-beta1->3GalNAc-beta1->4Gal-beta1->4Glc-beta1->1'Cer galactohydrolase, EC 3.2.1.23
   H2O + GA1 -> Galactose + GA2  (cytosol)
   Genes: EGBHEG_19850

18. rxn03838, EC 3.2.1.22
   H2O + Manninotriose -> Galactose + Melibiose  (cytosol)
   Genes: EGBHEG_09445

19. melibiose galactohydrolase, EC 3.2.1.22
   H2O + Melibiose -> D-Glucose + Galactose  (cytosol)
   Genes: EGBHEG_09445

20. alpha-D-galactosidase, EC 3.2.1.22
   H2O + Melibiose -> beta-D-Glucose + alpha-D-Galactose  (cytosol)
   Genes: EGBHEG_09445

21. melibiose galactohydrolase, EC 3.2.1.22
   H2O + Melibiose -> ALPHA-D-GLUCOSE + alpha-D-Galactose  (cytosol)
   Genes: EGBHEG_09445

22. beta-D-Galactosyl-1,4-beta-D-glucosylceramide galactohydrolase, EC 3.2.1.23
   H2O + LacCer -> Galactose + Glucocerebroside  (cytosol)
   Genes: EGBHEG_19850

23. Digalactosylceramide galactohydrolase, EC 3.2.1.22
   H2O + Digalactosylceramide -> Galactose + Cerebroside  (cytosol)
   Genes: EGBHEG_09445

24. Digalactosyl-diacylglycerol galactohydrolase, EC 3.2.1.22
   H2O + DGDG -> Galactose + MGDG  (cytosol)
   Genes: EGBHEG_09445

25. D-Galactosyl-N-acetyl-D-galactosaminyl-(N-acetylneuraminyl)-D- galactosyl-D-glucosylceramide galactohydrolase, EC 3.2.1.23
   H2O + GM1 -> Galactose + GM2  (cytosol)
   Genes: EGBHEG_19850

26. Galactosylglycerol galactohydrolase, EC 3.2.1.22
   H2O + Galactosylglycerol -> Glycerol + beta D-Galactose  (cytosol)
   Genes: EGBHEG_09445

27. Galactosylglycerol galactohydrolase, EC 3.2.1.22
   H2O + Galactosylglycerol -> Glycerol + alpha-D-Galactose  (cytosol)
   Genes: EGBHEG_09445

28. 1-alpha-D-Galactosyl-myo-inositol galactohydrolase, EC 3.2.1.22
   H2O + Galactinol -> L-Inositol + beta D-Galactose  (cytosol)
   Genes: EGBHEG_09445

29. 1-alpha-D-Galactosyl-myo-inositol galactohydrolase, EC 3.2.1.22
   H2O + Galactinol -> L-Inositol + alpha-D-Galactose  (cytosol)
   Genes: EGBHEG_09445

30. Epimelibiose galactohydrolase, EC 3.2.1.22
   H2O + Epimelibiose -> alpha-D-Galactose + ALPHA-D-MANNOSE  (cytosol)
   Genes: EGBHEG_09445

31. Melibiitol galactohydrolase, EC 3.2.1.22
   H2O + Melibiitol -> Sorbitol + beta D-Galactose  (cytosol)
   Genes: EGBHEG_09445

32. Melibiitol galactohydrolase, EC 3.2.1.22
   H2O + Melibiitol -> Sorbitol + alpha-D-Galactose  (cytosol)
   Genes: EGBHEG_09445

33. R06099, EC 3.2.1.23
   H2O + LacCer -> Glucocerebroside + alpha-D-Galactose  (cytosol)
   Genes: EGBHEG_19850

34. R03634, EC 3.2.1.22
   H2O + Stachyose -> Melitose + beta D-Galactose  (cytosol)
   Genes: EGBHEG_09445

35. R03634, EC 3.2.1.22
   H2O + Stachyose -> Melitose + alpha-D-Galactose  (cytosol)
   Genes: EGBHEG_09445

36. Digalactosylceramide galactohydrolase, EC 3.2.1.22
   H2O + Digalactosylceramide -> beta D-Galactose + Cerebroside  (cytosol)
   Genes: EGBHEG_09445

37. Digalactosylceramide galactohydrolase, EC 3.2.1.22
   H2O + Digalactosylceramide -> Cerebroside + alpha-D-Galactose  (cytosol)
   Genes: EGBHEG_09445

38. Digalactosyl-diacylglycerol galactohydrolase, EC 3.2.1.22
   H2O + 2,3-Di-O-acyl-1-O-(6-O-alpha-D-galactosyl-beta-D-galactosyl)-D- glycerol -> beta D-Galactose + MGDG  (cytosol)
   Genes: EGBHEG_09445

39. Digalactosyl-diacylglycerol galactohydrolase, EC 3.2.1.22
   H2O + 2,3-Di-O-acyl-1-O-(6-O-alpha-D-galactosyl-beta-D-galactosyl)-D- glycerol -> MGDG + alpha-D-Galactose  (cytosol)
   Genes: EGBHEG_09445

40. D-Galactosyl-N-acetyl-D-galactosaminyl-(N-acetylneuraminyl)-D- galactosyl-D-glucosylceramide galactohydrolase, EC 3.2.1.23
   H2O + GM1 -> beta D-Galactose + GM2  (cytosol)
   Genes: EGBHEG_19850

41. D-Galactosyl-N-acetyl-D-galactosaminyl-(N-acetylneuraminyl)-D- galactosyl-D-glucosylceramide galactohydrolase, EC 3.2.1.23
   H2O + GM1 -> GM2 + alpha-D-Galactose  (cytosol)
   Genes: EGBHEG_19850

42. Gal-beta1->3GalNAc-beta1->4Gal-beta1->4Glc-beta1->1'Cer galactohydrolase, EC 3.2.1.23
   H2O + GA1 -> beta D-Galactose + GA2  (cytosol)
   Genes: EGBHEG_19850

43. Gal-beta1->3GalNAc-beta1->4Gal-beta1->4Glc-beta1->1'Cer galactohydrolase, EC 3.2.1.23
   H2O + GA1 -> GA2 + alpha-D-Galactose  (cytosol)
   Genes: EGBHEG_19850

44. R05549, EC 3.2.1.22
   H2O + Manninotriose -> Melibiose + alpha-D-Galactose  (cytosol)
   Genes: EGBHEG_09445

Subsystem: MUC-GLYCAN DEG